One subsystem of Path2Models BMID000000140475, a genome-scale metabolic model of Streptococcus pneumoniae (strain P1031): 3 reactions and 5 genes.
The model assigns no subsystems; reactions are grouped by the KEGG pathway of their KEGG reaction, so a group may be only a fragment of its pathway. Arrows are two-way because the pipeline did not curate directions.

1. (S)-Hydroxydecanoyl-CoA hydro-lyase, EC 4.2.1.17, 4.2.1.74
   H2O + trans-dec-2-enoyl-CoA ⇌ (S)-3-hydroxydecanoyl-CoA  (intracellular)
   Genes: MetaCyc_GHE7_439_MONOMER
   KEGG R04744

2. (S)-3-Hydroxybutanoyl-CoA hydro-lyase, EC 4.2.1.-, 4.2.1.116, 4.2.1.17, 4.2.1.55
   H2O + crotonoyl-CoA(4-) ⇌ (S)-3-hydroxybutanoyl-CoA(4-)  (intracellular)
   Genes: MetaCyc_GHE7_439_MONOMER
   KEGG R03026

3. primary_alcohol:NAD+ oxidoreductase, EC 1.1.1.1, 1.1.1.71
   H(+) + NADH(2-) + aldehyde ⇌ NAD(+) + a primary alcohol  (intracellular)
   Genes: MetaCyc_GHE7_1818_MONOMER or MetaCyc_GHE7_2050_MONOMER or MetaCyc_GHE7_326_MONOMER or MetaCyc_GHE7_2019_MONOMER
   KEGG R00623, R07326

Subsystem: Fatty acid degradation